Path2Models BMID000000140550: Carbon fixation in photosynthetic organisms
Organism: Sphingomonas wittichii (strain RW1 / DSM 6014 / JCM 10273)
20 reactions and 37 genes.
The model assigns no subsystems; reactions are grouped by the KEGG pathway of their KEGG reaction, so a group may be only a fragment of its pathway. Arrows are two-way because the pipeline did not curate directions.

reaction | equation | compartment | EC | gene rule | PMID
MNXR2184_i: D-fructose-1,6-bisphosphate D-glyceraldehyde-3-phosphate-lyase (glycerone-phosphate-forming) | D-fructofuranose 1,6-bisphosphate(4-) ⇌ D-glyceraldehyde 3-phosphate + glycerone phosphate | intracellular | 4.1.2.13 | Swit_2606 or MetaCyc_GHZK_2640_MONOMER | -
MNXR2549_i: D-glyceraldehyde-3-phosphate:NAD+ oxidoreductase (phosphorylating) | H(+) + NADH(2-) + 3-phosphonato-D-glyceroyl phosphate(4-) ⇌ D-glyceraldehyde 3-phosphate + NAD(+) + phosphate | intracellular | 1.2.1.12, 1.2.1.13, 1.2.1.59 | Swit_2602 or MetaCyc_GHZK_2636_MONOMER | -
MNXR5115_i: D-glyceraldehyde-3-phosphate aldose-ketose-isomerase | glycerone phosphate ⇌ D-glyceraldehyde 3-phosphate | intracellular | 5.3.1.1 | Swit_2350 or MetaCyc_GHZK_2373_MONOMER | -
MNXR56324_i: Sedoheptulose-7-phosphate:D-glyceraldehyde-3-phosphate glycolaldehyde transferase | sedoheptulose 7-phosphate(2-) + D-glyceraldehyde 3-phosphate ⇌ D-xylulose 5-phosphate(2-) + D-ribose 5-phosphate | intracellular | 2.2.1.1 | Swit_2601 or MetaCyc_GHZK_2635_MONOMER | -
MNXR55894_i: D-ribose-5-phosphate aldose-ketose-isomerase | D-ribulose 5-phosphate(2-) ⇌ D-ribose 5-phosphate | intracellular | 5.3.1.20, 5.3.1.6 | Swit_1130 or MetaCyc_GHZK_1147_MONOMER | -
MNXR4653_i: D-Ribulose-5-phosphate 3-epimerase | D-xylulose 5-phosphate(2-) ⇌ D-ribulose 5-phosphate(2-) | intracellular | 5.1.3.1 | Swit_1941 or MetaCyc_GHZK_1962_MONOMER | -
MNXR35646_i: D-Fructose 6-phosphate:D-glyceraldehyde-3-phosphate glycolaldehyde transferase | D-xylulose 5-phosphate(2-) + D-erythrose 4-phosphate(2-) ⇌ D-glyceraldehyde 3-phosphate + beta-D-fructofuranose 6-phosphate(2-) | intracellular | 2.2.1.1 | Swit_2601 or MetaCyc_GHZK_2635_MONOMER | -
MNXR2550_i: D-glyceraldehyde-3-phosphate:NADP+ oxidoreductase (phosphorylating) | H(+) + 3-phosphonato-D-glyceroyl phosphate(4-) + NADPH ⇌ NADP(+) + D-glyceraldehyde 3-phosphate + phosphate | intracellular | 1.2.1.13, 1.2.1.59 | Swit_2602 | -
MNXR3471_i: (S)-Malate:NADP+ oxidoreductase(oxaloacetate-decarboxylating) | CO(2) + pyruvate + NADPH ⇌ NADP(+) + (S)-malate | intracellular | 1.1.1.38, 1.1.1.39, 1.1.1.40, 4.1.1.3 | Swit_1904 or Swit_2760 or MetaCyc_GHZK_3055_MONOMER or MetaCyc_GHZK_2794_MONOMER | -
MNXR3464_i: (S)-malate:NAD+ oxidoreductase | H(+) + NADH(2-) + oxaloacetate ⇌ NAD(+) + (S)-malate | intracellular | 1.1.1.299, 1.1.1.37, 1.1.1.38 | Swit_1300 or MetaCyc_GHZK_1318_MONOMER | -
MNXR3470_i: (S)-malate:NAD+ oxidoreductase (decarboxylating) | NAD(+) + (S)-malate ⇌ NADH(2-) + CO(2) + pyruvate | intracellular | 1.1.1.38, 1.1.1.39, 1.1.1.40, 4.1.1.3 | Swit_1904 or Swit_2760 or MetaCyc_GHZK_1925_MONOMER or MetaCyc_GHZK_3055_MONOMER | -
MNXR4383_i: ATP:oxaloacetate carboxy-lyase (transphosphorylating;phosphoenolpyruvate-forming) | CO(2) + ADP + phosphoenolpyruvate ⇌ ATP + oxaloacetate | intracellular | 4.1.1.49 | Swit_0403 or Swit_5391 or Swit_3135 or Swit_5171 or MetaCyc_GHZK_409_MONOMER or MetaCyc_GHZK_5220_MONOMER | -
MNXR32641_i: L-Aspartate:2-oxoglutarate aminotransferase | oxaloacetate + L-glutamate ⇌ 2-oxoglutarate + L-aspartate(1-) | intracellular | 2.6.1.1 | Swit_3551 or Swit_4172 or MetaCyc_GHZK_3596_MONOMER | -
MNXR32635_i: L-Alanine:2-oxoglutarate aminotransferase | pyruvate + L-glutamate ⇌ 2-oxoglutarate + L-alanine zwitterion | intracellular | 2.6.1.2 | Swit_2063 or Swit_3551 or Swit_4172 | -
MNXR4381_i: phosphate:oxaloacetate carboxy-lyase (adding phosphate;phosphoenolpyruvate-forming) | H(+) + oxaloacetate + phosphate ⇌ CO(2) + H2O + phosphoenolpyruvate | intracellular | 4.1.1.31 | Swit_3135 or Swit_0403 or Swit_5171 or Swit_5391 | -
MNXR4389_i: ATP:pyruvate,phosphate phosphotransferase | pyruvate + ATP + phosphate ⇌ H(+) + diphosphate(3-) + AMP + phosphoenolpyruvate | intracellular | 2.7.9.1 | Swit_4859 or MetaCyc_GHZK_4914_MONOMER or MetaCyc_GHZK_5265_MONOMER | -
MNXR3468_i: (S)-malate:NADP+ oxidoreductase | H(+) + oxaloacetate + NADPH ⇌ NADP(+) + (S)-malate | intracellular | 1.1.1.299, 1.1.1.82 | Swit_1300 or MetaCyc_GHZK_3055_MONOMER | -
MNXR39683_i: D-Fructose-1,6-bisphosphate 1-phosphohydrolase | H2O + D-fructofuranose 1,6-bisphosphate(4-) ⇌ beta-D-fructofuranose 6-phosphate(2-) + phosphate | intracellular | 3.1.3.11 | Swit_4732 or Swit_3015 or MetaCyc_GHZK_4785_MONOMER | -
MNXR2186_i: Sedoheptulose 1,7-bisphosphate D-glyceraldehyde-3-phosphate-lyase | D-erythrose 4-phosphate(2-) + glycerone phosphate ⇌ sedoheptulose 1,7-bisphosphate(4-) | intracellular | 4.1.2.-, 4.1.2.13 | Swit_2606 | -
MNXR4189_i: ATP:3-phospho-D-glycerate 1-phosphotransferase | 3-phosphonato-D-glyceroyl phosphate(4-) + ADP ⇌ 3-phospho-D-glycerate + ATP | intracellular | 2.7.2.3 | Swit_2604 or MetaCyc_GHZK_2638_MONOMER | -